One subsystem of KBase model GCF_000757785.1, a genome-scale metabolic model of Pluralibacter gergoviae: 19 reactions and 30 genes.
The model file names no subsystems; reactions are grouped by the subsystem or pathway that their identifiers have in BiGG, VMH, KEGG or MetaCyc, so a group may be only a fragment of its pathway.

1. L-Alanine:glyoxylate aminotransferase, EC 2.6.1.44
   L-Alanine + Glyoxalate ⇌ Pyruvate + Glycine  (cytosol)
   Genes: LG71_RS23410

2. (S)-1-pyrroline-5-carboxylate:NAD+ oxidoreductase, EC 1.5.1.12
   2 H2O + NAD + 1-Pyrroline-5-carboxylate ⇌ NADH + L-Glutamate + H+  (cytosol)
   Genes: LG71_RS18805

3. L-glutamine:D-fructose-6-phosphate isomerase (deaminating), EC 2.6.1.16
   L-Glutamine + D-fructose-6-phosphate ⇌ L-Glutamate + D-Glucosamine phosphate  (cytosol)
   Genes: LG71_RS04180

4. L-Glutamate:NAD+ oxidoreductase (deaminating), EC 1.4.1.2, 1.4.1.3, 1.4.1.4
   H2O + NAD + L-Glutamate ⇌ NADH + NH3 + 2-Oxoglutarate + H+  (cytosol)
   Genes: LG71_RS16485

5. 4-Aminobutanoate:2-oxoglutarate aminotransferase, EC 2.6.1.19
   2-Oxoglutarate + GABA ⇌ L-Glutamate + 4-Oxobutanoate  (cytosol)
   Genes: LG71_RS05855 and LG71_RS01690

6. L-Glutamate:ammonia ligase (ADP-forming), EC 6.3.1.2
   ATP + NH3 + L-Glutamate → ADP + Phosphate + L-Glutamine + H+  (cytosol)
   Genes: LG71_RS04395

7. L-aspartate:L-glutamine amido-ligase (AMP-forming), EC 6.3.5.4
   H2O + ATP + L-Aspartate + L-Glutamine → PPi + AMP + L-Glutamate + 2 H+ + L-Asparagine  (cytosol)
   Genes: LG71_RS21120

8. L-Glutamate:NADP+ oxidoreductase (deaminating), EC 1.4.1.3, 1.4.1.4
   H2O + NADP + L-Glutamate ⇌ NADPH + NH3 + 2-Oxoglutarate + H+  (cytosol)
   Genes: LG71_RS18100 and LG71_RS16485

9. L-Aspartate:2-oxoglutarate aminotransferase, EC 2.6.1.1
   2-Oxoglutarate + L-Aspartate ⇌ L-Glutamate + Oxaloacetate  (cytosol)
   Genes: LG71_RS16435 and LG71_RS19450 and LG71_RS22485 and LG71_RS13335 and LG71_RS21640 and LG71_RS16490 and LG71_RS17300

10. L-Glutamate:NADP+ oxidoreductase (transaminating), EC 1.4.1.13
   NADP + 2 L-Glutamate ⇌ NADPH + 2-Oxoglutarate + L-Glutamine + H+  (cytosol)
   Genes: LG71_RS01260 and LG71_RS13565 and LG71_RS21865

11. L-Glutamine amidohydrolase, EC 3.5.1.2, 3.5.1.38, 6.3.5.4
   H2O + L-Glutamine → NH3 + L-Glutamate  (cytosol)
   Genes: LG71_RS16440

12. L-Asparagine amidohydrolase, EC 3.5.1.1, 3.5.1.38
   H2O + L-Asparagine → NH3 + L-Aspartate  (cytosol)
   Genes: LG71_RS08390

13. L-Aspartic acid:oxygen oxidoreductase (deaminating), EC 1.4.3.16, 1.4.3.2
   H2O + O2 + L-Aspartate → NH3 + H2O2 + Oxaloacetate  (cytosol)
   Genes: LG71_RS10455

14. L-Aspartate:ammonia ligase (AMP-forming), EC 6.3.1.1, 6.3.5.4
   ATP + NH3 + L-Aspartate → PPi + AMP + 2 H+ + L-Asparagine  (cytosol)
   Genes: LG71_RS04255

15. L-Citrulline:L-aspartate ligase (AMP-forming), EC 6.3.4.5
   ATP + L-Aspartate + Citrulline ⇌ PPi + AMP + 2 H+ + L-Argininosuccinate  (cytosol)
   Genes: LG71_RS01035

16. 2-(Nomega-L-arginino)succinate arginine-lyase (fumarate-forming), EC 4.3.2.1
   L-Argininosuccinate ⇌ L-Arginine + Fumarate  (cytosol)
   Genes: LG71_RS04675

17. L-Aspartate ammonia-lyase, EC 3.5.1.38, 4.3.1.1
   L-Aspartate ⇌ NH3 + Fumarate  (cytosol)
   Genes: LG71_RS06200

18. Succinate-semialdehyde:NADP+ oxidoreductase, EC 1.2.1.16, 1.2.1.79
   H2O + NADP + 4-Oxobutanoate → NADPH + Succinate + 2 H+  (cytosol)
   Genes: LG71_RS05860

19. Succinate-semialdehyde:NAD+ oxidoreductase, EC 1.2.1.16, 1.2.1.24
   H2O + NAD + 4-Oxobutanoate → NADH + Succinate + 2 H+  (cytosol)
   Genes: LG71_RS24760 and LG71_RS06550 and LG71_RS16425

Genes: LG71_RS05860, LG71_RS10455, LG71_RS21120, LG71_RS04675, LG71_RS04255, LG71_RS23410, LG71_RS04180, LG71_RS18805, LG71_RS16485, LG71_RS05855, LG71_RS01690, LG71_RS24760, LG71_RS06550, LG71_RS16425, LG71_RS04395, LG71_RS16440, LG71_RS18100, LG71_RS16435, LG71_RS19450, LG71_RS22485, LG71_RS13335, LG71_RS21640, LG71_RS16490, LG71_RS17300, LG71_RS01035, LG71_RS01260, LG71_RS13565, LG71_RS21865, LG71_RS08390, LG71_RS06200

Subsystem: Alanine, aspartate and glutamate metabolism